Lactobacillus plantarum strain P67 (Tjmoutinho/Lactobacillus): Reactions with no subsystem (part 2 of 2)
Organism: Lactiplantibacillus plantarum
282 reactions and 248 genes.

141. 12-methyl-trans-tetra-dec-2-enoyl-ACP:NAD+ oxidoreductase (A-specific), EC 1.3.1.0
   NADH + H+ + 12-methyl-trans-tetra-dec-2-enoyl-ACP -> NAD + 12-methyl-tetra-decanoyl-ACP  (cytosol)
   Genes: 1590_._332_._peg_._222

142. 12-methyl-tetra-decanoyl-ACP:malonyl-[acyl-carrier-protein] C-acyltransferase (decarboxylating), EC 2.3.1.0
   Malonyl-acyl-carrierprotein- + 12-methyl-tetra-decanoyl-ACP -> CO2 + ACP + 14-methyl-3-oxo-hexa-decanoyl-ACP  (cytosol)
   Genes: (1590_._332_._peg_._212 or 1590_._332_._peg_._902) and 1590_._332_._peg_._216

143. 14-methyl-3-oxo-hexa-decanoyl-ACP:NADP+ oxidoreductase, EC 1.1.1.0
   NADPH + H+ + 14-methyl-3-oxo-hexa-decanoyl-ACP -> NADP + 14-methyl-3-hydroxy-hexa-decanoyl-ACP  (cytosol)

144. 14-methyl-3-hydroxy-hexa-decanoyl-ACP hydro-lyase, EC 4.2.1.0
   14-methyl-3-hydroxy-hexa-decanoyl-ACP -> H2O + 14-methyl-trans-hexa-dec-2-enoyl-ACP  (cytosol)

145. 14-methyl-trans-hexa-dec-2-enoyl-ACP:NAD+ oxidoreductase (A-specific), EC 1.3.1.0
   NADH + H+ + 14-methyl-trans-hexa-dec-2-enoyl-ACP -> NAD + 14-methyl-hexa-decanoyl-ACP  (cytosol)
   Genes: 1590_._332_._peg_._222

146. DNA replication
   -> DNA replication  (cytosol)
   Genes: 1590_._332_._peg_._1188 and 1590_._332_._peg_._1195 and 1590_._332_._peg_._1196 and 1590_._332_._peg_._1205 and 1590_._332_._peg_._1632 and 1590_._332_._peg_._165 and 1590_._332_._peg_._181 and 1590_._332_._peg_._2803 and 1590_._332_._peg_._361 and 1590_._332_._peg_._362 and 1590_._332_._peg_._369 and 1590_._332_._peg_._426 and 1590_._332_._peg_._427 and 1590_._332_._peg_._430 and 1590_._332_._peg_._431 and 1590_._332_._peg_._433 and 1590_._332_._peg_._76 and 1590_._332_._peg_._943 and 1590_._332_._peg_._949

147. ATP:guanidinoethyyl-methyl-phosphate phosphotransferase, EC 2.7.3.7
   ATP + Guanidinoethyl methyl phosphate <-> ADP + H+ + N'-Phosphoguanidinoethyl methyl phosphate  (cytosol)
   Genes: 1590_._332_._peg_._1378

148. ATP:D-ribose-5-phosphate 1-phosphotransferase, EC 2.7.1.18
   ATP + H+ + ribose-5-phosphate <-> ADP + Ribose 1,5-bisphosphate  (cytosol)
   Genes: 1590_._332_._peg_._1864

149. isopentadecanoyl-lipoteichoic acid synthesis (n=24), linked, glucose substituted, EC 2.4.1.52
   24 UDP-glucose + Isopentadecanoyllipoteichoic acid (n=24), linked, unsubstituted <-> 24 UDP + Isopentadecanoyllipoteichoic acid (n=24), linked, glucose substituted  (cytosol)
   Genes: 1590_._332_._peg_._2608 or 1590_._332_._peg_._2609 or 1590_._332_._peg_._2610 or 1590_._332_._peg_._3129

150. isohexadecanoyl-phosphatidate cytidylyltransferase, EC 2.7.7.41
   CTP + 1,2-diisohexadecanoyl-sn-glycerol 3-phosphate <-> PPi + H+ + CDP-1,2-diisohexadecanoylglycerol  (cytosol)
   Genes: 1590_._332_._peg_._1070

151. rxn03463, EC 2.4.99.8
   CMP-N-acetylneuraminate + GT1a <-> CMP + H+ + GQ1  (cytosol)
   Genes: 1590_._332_._peg_._153

152. Lactose galactohydrolase, EC 3.2.1.108, 3.2.1.23
   H2O + LACT <-> D-Glucose + Galactose  (cytosol)
   Genes: 1590_._332_._peg_._734 or 1590_._332_._peg_._747 or 1590_._332_._peg_._733 or 1590_._332_._peg_._747

153. Maltodextrin glucosidase (maltopentaose)
   H2O + Maltopentaose <-> D-Glucose + Maltotetraose  (cytosol)
   Genes: 1590_._332_._peg_._568 or 1590_._332_._peg_._583 or 1590_._332_._peg_._586

154. Maltodextrin glucosidase (maltohexaose)
   H2O + Maltohexaose <-> D-Glucose + Maltopentaose  (cytosol)
   Genes: 1590_._332_._peg_._568 or 1590_._332_._peg_._583 or 1590_._332_._peg_._586

155. Maltodextrin glucosidase (maltotetraose)
   H2O + Maltotetraose <-> D-Glucose + Amylotriose  (cytosol)
   Genes: 1590_._332_._peg_._568 or 1590_._332_._peg_._583 or 1590_._332_._peg_._586

156. D-glucose aldose-ketose-isomerase, EC 5.3.1.5
   D-Glucose <-> D-Fructose  (cytosol)
   Genes: 1590_._332_._peg_._2132

157. ATP:D-fructose 6-phosphotransferase, EC 2.7.1.1, 2.7.1.4
   ATP + D-Fructose <-> ADP + H+ + D-fructose-6-phosphate  (cytosol)
   Genes: 1590_._332_._peg_._1311 or 1590_._332_._peg_._578

158. ITP:D-fructose-6-phosphate 1-phosphotransferase, EC 2.7.1.11
   ITP + D-fructose-6-phosphate <-> H+ + IDP + D-fructose-1,6-bisphosphate  (cytosol)
   Genes: 1590_._332_._peg_._1442 or 1590_._332_._peg_._2625

159. UTP:D-fructose-6-phosphate 1-phosphotransferase, EC 2.7.1.11
   UTP + D-fructose-6-phosphate <-> UDP + H+ + D-fructose-1,6-bisphosphate  (cytosol)
   Genes: 1590_._332_._peg_._1442 or 1590_._332_._peg_._2625

160. ADP:D-fructose-6-phosphate 1-phosphotransferase, EC 2.7.1.146
   ADP + D-fructose-6-phosphate <-> AMP + 2 H+ + D-fructose-1,6-bisphosphate  (cytosol)
   Genes: 1590_._332_._peg_._2241 or 1590_._332_._peg_._400

161. CTP:D-fructose-6-phosphate 1-phosphotransferase, EC 2.7.1.11
   CTP + D-fructose-6-phosphate <-> H+ + CDP + D-fructose-1,6-bisphosphate  (cytosol)
   Genes: 1590_._332_._peg_._1442 or 1590_._332_._peg_._2625

162. D-Mannitol-1-phosphate:NAD+ 5-oxidoreductase, EC 1.1.1.17
   NAD + D-mannitol-1-phosphate <-> NADH + H+ + D-fructose-6-phosphate  (cytosol)
   Genes: 1590_._332_._peg_._621 or 1590_._332_._peg_._621

163. D-mannose-6-phosphate aldose-ketose-isomerase, EC 5.3.1.8
   D-mannose-6-phosphate <-> D-fructose-6-phosphate  (cytosol)
   Genes: 1590_._332_._peg_._1861

164. D-glucose-6-phosphate aldose-ketose-isomerase, EC 5.3.1.9
   D-glucose-6-phosphate <-> D-fructose-6-phosphate  (cytosol)
   Genes: 1590_._332_._peg_._2132

165. Maltodextrin glucosidase (maltoheptaose)
   H2O + Maltoheptaose <-> D-Glucose + Maltohexaose  (cytosol)
   Genes: 1590_._332_._peg_._568 or 1590_._332_._peg_._583 or 1590_._332_._peg_._586

166. Gal-beta1->3GalNAc-beta1->4Gal-beta1->4Glc-beta1->1'Cer galactohydrolase, EC 3.2.1.23
   H2O + GA1 <-> Galactose + GA2  (cytosol)
   Genes: 1590_._332_._peg_._747

167. ATP:nucleoside-phosphate phosphotransferase, EC 2.7.4.4
   ATP + Nucleoside phosphate <-> ADP + NDP  (cytosol)
   Genes: 1590_._332_._peg_._162

168. myristoyl-lipoteichoic acid synthesis (n=24), unlinked, D-alanine substituted
   24 ATP + 24 D-Alanine + Myristoyllipoteichoic acid (n=24), linked, unsubstituted -> 24 PPi + 24 AMP + 50 H+ + Myristoyllipoteichoic acid (n=24), linked, D-alanine substituted  (cytosol)
   Genes: 1590_._332_._peg_._1100

169. L-Serine hydro-lyase (adding homocysteine), EC 4.2.1.22
   L-Serine + Homocysteine <-> H2O + Cystathionine  (cytosol)
   Genes: 1590_._332_._peg_._632 or 1590_._332_._peg_._632

170. CDP-diacylglycerol synthetase (n-C14:1), EC 2.7.7.41
   CTP + 1,2-ditetradec-7-enoyl-sn-glycerol 3-phosphate <-> PPi + H+ + CDP-1,2-ditetradec-7-enoylglycerol  (cytosol)
   Genes: 1590_._332_._peg_._1070

171. NADH dehydrogenase (menaquinone-8 & 0 protons), EC 1.6.5.3
   NADH + H+ + Menaquinone 8 -> NAD + Menaquinol 8  (cytosol)
   Genes: 1590_._332_._peg_._1693

172. quinone reductase, EC 1.6.5.2, 1.6.5.3
   NADH + H+ + 2-Demethylmenaquinone 8 -> NAD + 2-Demethylmenaquinol 8  (cytosol)
   Genes: 1590_._332_._peg_._1693

173. rxn03185, EC 2.4.99.8
   CMP-N-acetylneuraminate + GD1a <-> CMP + H+ + GT1b  (cytosol)
   Genes: 1590_._332_._peg_._153

174. rxn02687, EC 1.1.1.379, 1.2.1.-
   NAD + (R)-Mandelate <-> NADH + H+ + Benzoylformate  (cytosol)
   Genes: 1590_._332_._peg_._2065

175. ATP:sedoheptulose 1-phosphotransferase, EC 2.7.1.3
   ATP + Volemulose <-> ADP + Sedoheptulose 1-phosphate  (cytosol)
   Genes: 1590_._332_._peg_._1439

176. reduced-riboflavin:NAD+ oxidoreductase, EC 1.5.1.30, 1.5.1.41
   NADH + 2 H+ + Riboflavin <-> NAD + Reduced riboflavin  (cytosol)
   Genes: 1590_._332_._peg_._150

177. 2-Acetolactate carboxy-lyase, EC 4.1.1.5
   H+ + ALCTT -> CO2 + ACTN  (cytosol)
   Genes: 1590_._332_._peg_._1090

178. NAD kinase (dTTP), EC 2.7.1.23
   NAD + TTP <-> NADP + H+ + dTDP  (cytosol)
   Genes: 1590_._332_._peg_._2424

179. methionyl aminopeptidase
   H2O + gly-pro-L -> Glycine + L-Proline  (cytosol)
   Genes: 1590_._332_._peg_._633 or 1590_._332_._peg_._146

180. isotetradecanoyl-phosphatidate cytidylyltransferase, EC 2.7.7.41
   CTP + 1,2-diisotetradecanoyl-sn-glycerol 3-phosphate <-> PPi + H+ + CDP-1,2-diisotetradecanoylglycerol  (cytosol)
   Genes: 1590_._332_._peg_._1070

181. lactate oxidation, EC 1.1.2.3
   L-Lactate + Ubiquinone-8 -> Pyruvate + Ubiquinol-8  (cytosol)
   Genes: 1590_._332_._peg_._1726 or 1590_._332_._peg_._1891 or 1590_._332_._peg_._2045 or 1590_._332_._peg_._2678 or 1590_._332_._peg_._2998

182. 2-Acetolactate pyruvate-lyase (carboxylating), EC 2.2.1.6
   TPP + ALCTT <-> Pyruvate + 2-Hydroxyethyl-ThPP  (cytosol)
   Genes: 1590_._332_._peg_._1446

183. Biuret amidohydrolase, EC 3.5.1.84
   H2O + H+ + Biuret <-> CO2 + NH3 + Urea  (cytosol)
   Genes: 1590_._332_._peg_._1653 or 1590_._332_._peg_._3067

184. D-ribose aldose-ketose-isomerase, EC 5.3.1.20
   D-Ribose <-> D-Ribulose  (cytosol)
   Genes: 1590_._332_._peg_._200

185. isopentadecanoyl-lipoteichoic acid synthesis (n=24), unlinked, D-alanine substituted
   24 ATP + 24 D-Alanine + Isopentadecanoyllipoteichoic acid (n=24), linked, unsubstituted -> 24 PPi + 24 AMP + 48 H+ + Isopentadecanoyllipoteichoic acid (n=24), linked, D-alanine substituted  (cytosol)
   Genes: 1590_._332_._peg_._1100

186. 14-methyl-trans-pentadec-2-enoyl-ACP:NAD+ oxidoreductase (A-specific), EC 1.3.1.0
   NADH + H+ + 14-methyl-trans-pentadec-2-enoyl-ACP -> NAD + 14-methyl-pentadecanoyl-ACP  (cytosol)
   Genes: 1590_._332_._peg_._222

187. Undecaprenyl-diphospho-N-acetylmuramoyl-(N-acetylglucosamine)-, EC 6.3.1.2
   ATP + NH3 + Undecaprenyl-diphospho-N-acetylmuramoyl-(N-acetylglucosamine)-L-alanyl-D-glutamyl-L-lysyl-D-alanyl-D-alanine -> ADP + Phosphate + H+ + Undecaprenyl-diphospho-N-acetylmuramoyl-(N-acetylglucosamine)-L-alanyl-D-glutaminyl-L-lysyl-D-alanyl-D-alanine  (cytosol)
   Genes: 1590_._332_._peg_._134

188. 10-methyl-trans-undec-2-enoyl-ACP:NAD+ oxidoreductase (A-specific), EC 1.3.1.0
   NADH + H+ + 10-methyl-trans-undec-2-enoyl-ACP -> NAD + 10-methyl-undecanoyl-ACP  (cytosol)
   Genes: 1590_._332_._peg_._222

189. 10-methyl-undecanoyl-ACP:malonyl-[acyl-carrier-protein] C-acyltransferase (decarboxylating), EC 2.3.1.0
   Malonyl-acyl-carrierprotein- + 10-methyl-undecanoyl-ACP -> CO2 + ACP + 12-methyl-3-oxo-tridecanoyl-ACP  (cytosol)
   Genes: (1590_._332_._peg_._212 or 1590_._332_._peg_._902) and 1590_._332_._peg_._216

190. 6-methyl-trans-hept-2-enoyl-ACP:NAD+ oxidoreductase (A-specific), EC 1.3.1.0
   NADH + H+ + 6-methyl-trans-hept-2-enoyl-ACP -> NAD + 6-methyl-heptanoyl-ACP  (cytosol)
   Genes: 1590_._332_._peg_._222

191. 6-methyl-heptanoyl-ACP:malonyl-[acyl-carrier-protein] C-acyltransferase (decarboxylating), EC 2.3.1.0
   Malonyl-acyl-carrierprotein- + 6-methyl-heptanoyl-ACP -> CO2 + ACP + 8-methyl-3-oxo-nonanoyl-ACP  (cytosol)
   Genes: (1590_._332_._peg_._212 or 1590_._332_._peg_._902) and 1590_._332_._peg_._216

192. guanylate kinase (GMP:dATP)
   H+ + dATP + GMP <-> GDP + dADP  (cytosol)
   Genes: 1590_._332_._peg_._162

193. rxn03282, EC 1.1.1.1
   NAD + 5beta-Cholestane-3alpha,7alpha,26-triol <-> NADH + H+ + 3alpha,7alpha-Dihydroxy-5beta-cholestan-26-al  (cytosol)
   Genes: 1590_._332_._peg_._1707 or 1590_._332_._peg_._206 or 1590_._332_._peg_._2346 or 1590_._332_._peg_._2360 or 1590_._332_._peg_._402

194. Isomaltose 6-alpha-D-glucanohydrolase, EC 3.2.1.10
   H2O + Brachiose -> 2 D-Glucose  (cytosol)
   Genes: 1590_._332_._peg_._568 or 1590_._332_._peg_._583 or 1590_._332_._peg_._586

195. RNA transcription
   -> RNA transcription  (cytosol)
   Genes: 1590_._332_._peg_._1077 and 1590_._332_._peg_._1131 and 1590_._332_._peg_._180 and 1590_._332_._peg_._2857 and 1590_._332_._peg_._2887 and 1590_._332_._peg_._2888 and 1590_._332_._peg_._424 and 1590_._332_._peg_._457 and 1590_._332_._peg_._458

196. farnesyl-diphosphate:farnesyl-diphosphate farnesyltransferase (4,4'-diapophytoene forming), EC 2.5.1.96
   2 PPi + 2 H+ + Dehydrosqualene -> 2 Farnesyldiphosphate  (cytosol)
   Genes: 1590_._332_._peg_._1339

197. N-Methylhexanamide amidohydrolase, EC 3.5.1.39
   H2O + N-Methylhexanamide <-> Methanamine + Hexanoate  (cytosol)
   Genes: 1590_._332_._peg_._2283

198. CDP-diacylglycerol synthetase (n-C12:0), EC 2.7.7.41
   CTP + 1,2-didodecanoyl-sn-glycerol 3-phosphate <-> PPi + H+ + CDP-1,2-didodecanoylglycerol  (cytosol)
   Genes: 1590_._332_._peg_._1070

199. alpha-D-Hexose 1-phosphate 1,6-phosphomutase, EC 5.4.2.2
   alpha-D-Hexose 1-phosphate <-> alpha-D-Hexose 6-phosphate  (cytosol)
   Genes: 1590_._332_._peg_._452 or 1590_._332_._peg_._480

200. aldehyde dehydrogenase (aminoacetaldehyde, NAD)
   H2O + NAD + Aminoacetaldehyde -> NADH + Glycine + 2 H+  (cytosol)
   Genes: 1590_._332_._peg_._465

201. Acetyl-CoA:maltose O-acetyltransferase, EC 2.3.1.79
   Acetyl-CoA + Maltose -> CoA + Acetyl-maltose  (cytosol)
   Genes: 1590_._332_._peg_._677

202. isotetradecanoyl-lipoteichoic acid synthesis (n=24), unlinked, D-alanine substituted
   24 ATP + 24 D-Alanine + Isotetradecanoyllipoteichoic acid (n=24), linked, unsubstituted -> 24 PPi + 24 AMP + 48 H+ + Isotetradecanoyllipoteichoic acid (n=24), linked, D-alanine substituted  (cytosol)
   Genes: 1590_._332_._peg_._1100

203. aminopeptidase, EC 3.4.13.18
   H2O + Ala-Leu -> L-Alanine + L-Leucine  (cytosol)
   Genes: 1590_._332_._peg_._633 or 1590_._332_._peg_._146

204. Secondary_alcohol:NAD+ oxidoreductase, EC 1.1.1.1
   NAD + Secondary alcohol <-> NADH + H+ + Ketone  (cytosol)
   Genes: 1590_._332_._peg_._1707 or 1590_._332_._peg_._206 or 1590_._332_._peg_._2346 or 1590_._332_._peg_._2360 or 1590_._332_._peg_._402

205. myristoyl-lipoteichoic acid synthesis (n=24), linked, glucose substituted, EC 2.4.1.52
   24 UDP-glucose + Myristoyllipoteichoic acid (n=24), linked, unsubstituted <-> 24 UDP + Myristoyllipoteichoic acid (n=24), linked, glucose substituted  (cytosol)
   Genes: 1590_._332_._peg_._2608 or 1590_._332_._peg_._2609 or 1590_._332_._peg_._2610 or 1590_._332_._peg_._3129

206. Protein biosynthesis
   -> Protein biosynthesis  (cytosol)
   Genes: (1590_._332_._peg_._123 or 1590_._332_._peg_._926) and (1590_._332_._peg_._1441 or 1590_._332_._peg_._2012) and (1590_._332_._peg_._1494 or 1590_._332_._peg_._274) and 1590_._332_._peg_._1065 and 1590_._332_._peg_._1113 and 1590_._332_._peg_._1114 and 1590_._332_._peg_._1121 and 1590_._332_._peg_._1128 and 1590_._332_._peg_._1129 and 1590_._332_._peg_._113 and 1590_._332_._peg_._114 and 1590_._332_._peg_._143 and 1590_._332_._peg_._145 and 1590_._332_._peg_._1630 and 1590_._332_._peg_._1631 and 1590_._332_._peg_._166 and 1590_._332_._peg_._174 and 1590_._332_._peg_._185 and 1590_._332_._peg_._189 and 1590_._332_._peg_._1906 and 1590_._332_._peg_._2020 and 1590_._332_._peg_._2052 and 1590_._332_._peg_._2057 and 1590_._332_._peg_._2265 and 1590_._332_._peg_._2291 and 1590_._332_._peg_._2430 and 1590_._332_._peg_._2453 and 1590_._332_._peg_._2492 and 1590_._332_._peg_._2542 and 1590_._332_._peg_._2562 and 1590_._332_._peg_._2614 and 1590_._332_._peg_._2658 and 1590_._332_._peg_._2659 and 1590_._332_._peg_._2798 and 1590_._332_._peg_._2799 and 1590_._332_._peg_._2800 and 1590_._332_._peg_._2856 and 1590_._332_._peg_._2858 and 1590_._332_._peg_._2859 and 1590_._332_._peg_._2863 and 1590_._332_._peg_._2864 and 1590_._332_._peg_._2865 and 1590_._332_._peg_._2866 and 1590_._332_._peg_._2867 and 1590_._332_._peg_._2868 and 1590_._332_._peg_._2869 and 1590_._332_._peg_._2870 and 1590_._332_._peg_._2871 and 1590_._332_._peg_._2872 and 1590_._332_._peg_._2873 and 1590_._332_._peg_._2874 and 1590_._332_._peg_._2875 and 1590_._332_._peg_._2876 and 1590_._332_._peg_._2877 and 1590_._332_._peg_._2878 and 1590_._332_._peg_._2879 and 1590_._332_._peg_._2880 and 1590_._332_._peg_._2881 and 1590_._332_._peg_._2882 and 1590_._332_._peg_._2884 and 1590_._332_._peg_._2885 and 1590_._332_._peg_._3106 and 1590_._332_._peg_._425 and 1590_._332_._peg_._432 and 1590_._332_._peg_._434 and 1590_._332_._peg_._436 and 1590_._332_._peg_._77 and 1590_._332_._peg_._79 and 1590_._332_._peg_._80 and 1590_._332_._peg_._920 and 1590_._332_._peg_._921 and 1590_._332_._peg_._931 and 1590_._332_._peg_._932

207. aldehyde dehydrogenase (glyoxylate, NAD)
   H2O + NAD + Glyoxalate <-> NADH + 2 H+ + Oxalate  (cytosol)
   Genes: 1590_._332_._peg_._465

208. CDP-diacylglycerol synthetase (n-C16:1), EC 2.7.7.41
   CTP + 1,2-dihexadec-9-enoyl-sn-glycerol 3-phosphate <-> PPi + H+ + CDP-1,2-dihexadec-9-enoylglycerol  (cytosol)
   Genes: 1590_._332_._peg_._1070

209. anteisopentadecanoyl-phosphatidate cytidylyltransferase, EC 2.7.7.41
   CTP + 1,2-dianteisopentadecanoyl-sn-glycerol 3-phosphate <-> PPi + H+ + CDP-1,2-dianteisopentadecanoylglycerol  (cytosol)
   Genes: 1590_._332_._peg_._1070

210. palmitoyl-lipoteichoic acid synthesis (n=24), unlinked, D-alanine substituted
   24 ATP + 24 D-Alanine + Palmitoyllipoteichoic acid (n=24), linked, unsubstituted -> 24 PPi + 24 AMP + 48 H+ + Palmitoyllipoteichoic acid (n=24), linked, D-alanine substituted  (cytosol)
   Genes: 1590_._332_._peg_._1100

211. isohexadecanoyl-lipoteichoic acid synthesis (n=24), unlinked, D-alanine substituted
   24 ATP + 24 D-Alanine + Isohexadecanoyllipoteichoic acid (n=24), linked, unsubstituted -> 24 PPi + 24 AMP + 48 H+ + Isohexadecanoyllipoteichoic acid (n=24), linked, D-alanine substituted  (cytosol)
   Genes: 1590_._332_._peg_._1100

212. Maltodextrin glucosidase (dextrin)
   5 H2O + Dextrin -> 6 D-Glucose  (cytosol)
   Genes: 1590_._332_._peg_._568 or 1590_._332_._peg_._583 or 1590_._332_._peg_._586

213. anteisopentadecanoyl-lipoteichoic acid synthesis (n=24), linked, glucose substituted, EC 2.4.1.52
   24 UDP-glucose + Anteisopentadecanoyllipoteichoic acid (n=24), linked, unsubstituted <-> 24 UDP + Anteisopentadecanoyllipoteichoic acid (n=24), linked, glucose substituted  (cytosol)
   Genes: 1590_._332_._peg_._2608 or 1590_._332_._peg_._2609 or 1590_._332_._peg_._2610 or 1590_._332_._peg_._3129

214. UDPglucosamine 4-epimerase, EC 5.1.3.16
   UDP-glucosamine <-> UDP-galactosamine  (cytosol)
   Genes: 1590_._332_._peg_._1611 or 1590_._332_._peg_._3029 or 1590_._332_._peg_._736 or 1590_._332_._peg_._953

215. Arbutin 6-phosphate glucohydrolase, EC 3.2.1.86
   H2O + Arbutin-6P <-> D-glucose-6-phosphate + Quinol  (cytosol)
   Genes: 1590_._332_._peg_._1224 or 1590_._332_._peg_._1434 or 1590_._332_._peg_._1771 or 1590_._332_._peg_._1772 or 1590_._332_._peg_._2177 or 1590_._332_._peg_._2482 or 1590_._332_._peg_._2555 or 1590_._332_._peg_._702 or 1590_._332_._peg_._703 or 1590_._332_._peg_._706

216. trehalose 6-phosphate:phosphate b-D-glucosyltransferase, EC 2.4.1.216
   Phosphate + Trehalose 6-phosphate <-> D-glucose-6-phosphate + beta-D-Glucose 1-phosphate  (cytosol)
   Genes: 1590_._332_._peg_._453

217. 6-phospho-beta-glucosidase
   H2O + Salicin-6P -> D-glucose-6-phosphate + Saligenin  (cytosol)
   Genes: 1590_._332_._peg_._1224 or 1590_._332_._peg_._1434 or 1590_._332_._peg_._1771 or 1590_._332_._peg_._1772 or 1590_._332_._peg_._2177 or 1590_._332_._peg_._2482 or 1590_._332_._peg_._2555 or 1590_._332_._peg_._702 or 1590_._332_._peg_._703 or 1590_._332_._peg_._706

218. citrate oxaloacetate-lyase (forming acetate from the pro-S carboxymethyl group of citrate), EC 4.1.3.6
   Citrate <-> Acetate + Oxaloacetate  (cytosol)
   Genes: 1590_._332_._peg_._2684 or 1590_._332_._peg_._2685 or 1590_._332_._peg_._2683

219. ATP:erythritol 4-phosphotransferase, EC 2.7.1.27
   ATP + Phycite <-> ADP + D-Erythritol 4-phosphate  (cytosol)
   Genes: 1590_._332_._peg_._1371 or 1590_._332_._peg_._1744

220. 3-Oxooctodecanoyl-ACP:malonyl-[acyl-carrier-protein] C-acyltransferase (decarboxylating), EC 2.3.1.0
   hexadecanoyl-acp + Malonyl-acyl-carrierprotein- -> CO2 + ACP + 3-Oxooctodecanoyl-ACP  (cytosol)
   Genes: (1590_._332_._peg_._212 or 1590_._332_._peg_._902) and 1590_._332_._peg_._216

221. rxn04132
   H2O + 5-Hydroxyisourate -> CO2 + H+ + (R)-Allantoin  (cytosol)

222. L-Lactate dehydrogenase (menaquinone), EC 1.1.2.3
   L-Lactate + Menaquinone 8 -> Pyruvate + Menaquinol 8  (cytosol)
   Genes: 1590_._332_._peg_._1726 or 1590_._332_._peg_._1891 or 1590_._332_._peg_._2045 or 1590_._332_._peg_._2678 or 1590_._332_._peg_._2998

223. anteisopentadecanoyl-lipoteichoic acid synthesis (n=24), unlinked, D-alanine substituted
   24 ATP + 24 D-Alanine + Anteisopentadecanoyllipoteichoic acid (n=24), linked, unsubstituted -> 24 PPi + 24 AMP + 47 H+ + Anteisopentadecanoyllipoteichoic acid (n=24), linked, D-alanine substituted  (cytosol)
   Genes: 1590_._332_._peg_._1100

224. Se-Adenosylselenohomocysteine hydrolase, EC 3.3.1.1
   H2O + Se-Adenosylselenohomocysteine <-> Adenosine + Selenohomocysteine  (cytosol)
   Genes: 1590_._332_._peg_._203

225. L-Serine hydro-lyase (adding homocysteine), EC 4.2.1.22
   L-Serine + Selenohomocysteine <-> H2O + Selenocystathionine  (cytosol)
   Genes: 1590_._332_._peg_._632

226. ATP:protein-L-histidine N(pi)-phosphotransferase, EC 2.7.13.1
   ATP + Protein histidine <-> ADP + H+ + Protein N-pros-phosphohistidine  (cytosol)
   Genes: 1590_._332_._peg_._1690 or 1590_._332_._peg_._2233 or 1590_._332_._peg_._602

227. isotetradecanoyl-lipoteichoic acid synthesis (n=24), linked, glucose substituted, EC 2.4.1.52
   24 UDP-glucose + Isotetradecanoyllipoteichoic acid (n=24), linked, unsubstituted <-> 24 UDP + Isotetradecanoyllipoteichoic acid (n=24), linked, glucose substituted  (cytosol)
   Genes: 1590_._332_._peg_._2608 or 1590_._332_._peg_._2609 or 1590_._332_._peg_._2610 or 1590_._332_._peg_._3129

228. CDP-diacylglycerol synthetase (n-C18:1), EC 2.7.7.41
   CTP + 1,2-dioctadec-11-enoyl-sn-glycerol 3-phosphate <-> PPi + H+ + CDP-1,2-dioctadec-11-enoylglycerol  (cytosol)
   Genes: 1590_._332_._peg_._1070

229. rxn06750, EC 2.4.99.8
   CMP-N-acetylneuraminate + GM2 <-> CMP + H+ + GD2  (cytosol)
   Genes: 1590_._332_._peg_._153

230. CDP-diacylglycerol synthetase (n-C16:0), EC 2.7.7.41
   CTP + 1,2-dihexadecanoyl-sn-glycerol 3-phosphate <-> PPi + H+ + CDP-1,2-dihexadecanoylglycerol  (cytosol)
   Genes: 1590_._332_._peg_._1070

231. PPTT, EC 2.5.1.-, 2.5.1.33
   Isopentenyldiphosphate + pendp -> PPi + H+ + all-trans-Hexaprenyl diphosphate  (cytosol)
   Genes: (1590_._332_._peg_._2647 or 1590_._332_._peg_._2811) or 1590_._332_._peg_._2648

232. trans-hexaprenyltranstransferase, EC 2.5.1.-, 2.5.1.30
   Isopentenyldiphosphate + all-trans-Hexaprenyl diphosphate -> PPi + H+ + all-trans-Heptaprenyl diphosphate  (cytosol)
   Genes: (1590_._332_._peg_._2647 or 1590_._332_._peg_._2811) and 1590_._332_._peg_._2648

233. rxn12008, EC 2.5.1.-
   Isopentenyldiphosphate + all-trans-Heptaprenyl diphosphate -> PPi + H+ + Farnesylfarnesylgeraniol  (cytosol)

234. 4-methyl-trans-pent-2-enoyl-ACP:NAD+ oxidoreductase (A-specific), EC 1.3.1.0
   NADH + H+ + 4-methyl-trans-pent-2-enoyl-ACP -> NAD + 4-methyl-pentanoyl-ACP  (cytosol)
   Genes: 1590_._332_._peg_._222

235. 4-methyl-pentanoyl-ACP:malonyl-[acyl-carrier-protein] C-acyltransferase (decarboxylating), EC 2.3.1.0
   Malonyl-acyl-carrierprotein- + 4-methyl-pentanoyl-ACP -> CO2 + ACP + 6-methyl-3-oxo-heptanoyl-ACP  (cytosol)
   Genes: (1590_._332_._peg_._212 or 1590_._332_._peg_._902) and 1590_._332_._peg_._216

236. 12-methyl-trans-tridec-2-enoyl-ACP:NAD+ oxidoreductase (A-specific), EC 1.3.1.0
   NADH + H+ + 12-methyl-trans-tridec-2-enoyl-ACP -> NAD + 12-methyl-tridecanoyl-ACP  (cytosol)
   Genes: 1590_._332_._peg_._222

237. 12-methyl-tridecanoyl-ACP:malonyl-[acyl-carrier-protein] C-acyltransferase (decarboxylating), EC 2.3.1.0
   Malonyl-acyl-carrierprotein- + 12-methyl-tridecanoyl-ACP -> CO2 + ACP + 14-methyl-3-oxo-pentadecanoyl-ACP  (cytosol)
   Genes: (1590_._332_._peg_._212 or 1590_._332_._peg_._902) and 1590_._332_._peg_._216

238. [Protein]-L-serine epimerase, EC 5.1.1.16
   Protein serine <-> [Protein]-D-serine  (cytosol)
   Genes: 1590_._332_._peg_._2257

239. ADP:D-ribose-5-phosphate adenylyltransferase, EC 2.7.7.35
   ADP + ribose-5-phosphate <-> Phosphate + ADPribose  (cytosol)
   Genes: 1590_._332_._peg_._2996 or 1590_._332_._peg_._643

240. CMP-N-acetylneuraminate:alpha-N-acetylneuraminyl-2,3-beta-D-galactoside alpha-2,8-N-acetylneuraminyltransferase, EC 2.4.99.8
   CMP-N-acetylneuraminate + alpha-N-Acetylneuraminyl-2,3-beta-D-galactosyl-R <-> CMP + H+ + alpha-N-Acetylneuraminyl-2,8-alpha-N-acetylneuraminyl-2,3-beta-D- galactosyl-R  (cytosol)
   Genes: 1590_._332_._peg_._153

241. isohexadecanoyl-lipoteichoic acid synthesis (n=24), linked, glucose substituted, EC 2.4.1.52
   24 UDP-glucose + Isohexadecanoyllipoteichoic acid (n=24), linked, unsubstituted <-> 24 UDP + Isohexadecanoyllipoteichoic acid (n=24), linked, glucose substituted  (cytosol)
   Genes: 1590_._332_._peg_._2608 or 1590_._332_._peg_._2609 or 1590_._332_._peg_._2610 or 1590_._332_._peg_._3129

242. Lysolecithin 2,3-acylmutase, EC 5.4.1.1
   3-Lysolecithin <-> 2-Lysolecithin  (cytosol)
   Genes: 1590_._332_._peg_._1359

243. ADP:alpha-D-aldose-1-phosphate adenylyltransferase, EC 2.7.7.36
   ADP + beta-L-Aldose 1-phosphate <-> Phosphate + H+ + ADP-aldose  (cytosol)
   Genes: 1590_._332_._peg_._2502

244. isopentadecanoyl-phosphatidate cytidylyltransferase, EC 2.7.7.41
   CTP + 1,2-diisopentadecanoyl-sn-glycerol 3-phosphate <-> PPi + H+ + CDP-1,2-diisopentadecanoylglycerol  (cytosol)
   Genes: 1590_._332_._peg_._1070

245. Dihydrolipoamide:NAD+ oxidoreductase, EC 1.8.1.4
   NAD + Dihydrolipoamide <-> NADH + H+ + Lipoamide  (cytosol)
   Genes: 1590_._332_._peg_._1649

246. 2-oxoglutarate:[dihydrolipoyllysine-residue succinyltransferase]-lipoyllysine 2-oxidoreductase (decarboxylating, acceptor-succinylating), EC 1.2.4.2
   2-Oxoglutarate + H+ + Lipoamide <-> CO2 + S-Succinyldihydrolipoamide  (cytosol)
   Genes: 1590_._332_._peg_._2709

247. Biotin-amide amidohydrolase, EC 3.5.1.12
   H2O + Biotin amide <-> NH3 + BIOT  (cytosol)
   Genes: 1590_._332_._peg_._1165

248. 6-phospho-beta-D-glucosyl-(1->4)-D-glucose 6-phosphoglucohydrolase, EC 3.2.1.86
   H2O + cellobiose 6-phoshate -> D-Glucose + D-glucose-6-phosphate  (cytosol)
   Genes: (1590_._332_._peg_._1224 or 1590_._332_._peg_._1434 or 1590_._332_._peg_._1771 or 1590_._332_._peg_._1772 or 1590_._332_._peg_._2177 or 1590_._332_._peg_._2482 or 1590_._332_._peg_._2555 or 1590_._332_._peg_._702 or 1590_._332_._peg_._703 or 1590_._332_._peg_._706) or (1590_._332_._peg_._1224 or 1590_._332_._peg_._1434 or 1590_._332_._peg_._1771 or 1590_._332_._peg_._1772 or 1590_._332_._peg_._2177 or 1590_._332_._peg_._2482 or 1590_._332_._peg_._2555 or 1590_._332_._peg_._702 or 1590_._332_._peg_._703 or 1590_._332_._peg_._706)

249. 8-methyl-trans-non-2-enoyl-ACP:NAD+ oxidoreductase (A-specific), EC 1.3.1.0
   NADH + H+ + 8-methyl-trans-non-2-enoyl-ACP -> NAD + 8-methyl-nonanoyl-ACP  (cytosol)
   Genes: 1590_._332_._peg_._222

250. 8-methyl-nonanoyl-ACP:malonyl-[acyl-carrier-protein] C-acyltransferase (decarboxylating), EC 2.3.1.0
   Malonyl-acyl-carrierprotein- + 8-methyl-nonanoyl-ACP -> CO2 + ACP + 10-methyl-3-oxo-undecanoyl-ACP  (cytosol)
   Genes: (1590_._332_._peg_._212 or 1590_._332_._peg_._902) and 1590_._332_._peg_._216

251. Undecaprenyl-diphospho-N-acetylmuramoyl-(N-acetylglucosamine)-, EC 6.3.1.2
   ATP + NH3 + Undecaprenyl-diphospho-N-acetylmuramoyl--N-acetylglucosamine-L-ala-D-glu-meso-2-6-diaminopimeloyl-D-ala-D-ala -> ADP + Phosphate + H+ + Undecaprenyl-diphospho-N-acetylmuramoyl-(N-acetylglucosamine)-L-alanyl-D-glutaminyl-meso-2,6-diaminopimeloyl-D-alanyl-D-alanine  (cytosol)
   Genes: 1590_._332_._peg_._134

252. CDP-glycerol:poly(glycerophosphate) glycerophosphotransferase, EC 2.7.8.12
   45 CDPglycerol + N-Acetyl-beta-D-mannosaminyl-1,4-N-acetyl-D- glucosaminyldiphosphoundecaprenol <-> 45 CMP + 45 H+ + Prenol-45n teichoic acid  (cytosol)
   Genes: 1590_._332_._peg_._645

253. Poly(glycerol-phosphate) alpha-glucosyltransferase, EC 2.4.1.52
   45 UDP-glucose + Prenol-45n teichoic acid <-> 45 UDP + Prenol-45n teichoic acid-glucose substituted  (cytosol)
   Genes: 1590_._332_._peg_._2608 or 1590_._332_._peg_._2609 or 1590_._332_._peg_._2610 or 1590_._332_._peg_._3129

254. D-alanine-poly(phosphoribitol) ligase, EC 6.1.1.13
   45 ATP + 45 D-Alanine + Prenol-45n teichoic acid -> 45 PPi + 45 AMP + 90 H+ + Prenol-45n teichoic acid-alanine substituted  (cytosol)
   Genes: 1590_._332_._peg_._1097 and 1590_._332_._peg_._1098 and 1590_._332_._peg_._1100

255. adenylate kinase (Inorganic triphosphate)
   AMP + Triphosphate <-> ADP + PPi  (cytosol)
   Genes: 1590_._332_._peg_._2861

256. rxn04133
   H2O + 5-Hydroxyisourate -> CO2 + H+ + Allantoin  (cytosol)

257. Acetamide amidohydrolase, EC 3.5.1.4
   H2O + Acetamide -> NH3 + Acetate  (cytosol)
   Genes: 1590_._332_._peg_._2563

258. hydrogen peroxide reductase (thioredoxin), EC 1.11.1.-
   H2O2 + trdrd -> 2 H2O + trdox  (cytosol)
   Genes: Thioredoxin or Thioredoxin or Thioredoxin

259. trans-Octodec-2-enoyl-ACP:NAD+ oxidoreductase (A-specific), EC 1.3.1.0
   NADH + H+ + trans-Octodec-2-enoyl-ACP -> NAD + Octodecanoyl-ACP  (cytosol)
   Genes: 1590_._332_._peg_._222

260. rxn06759, EC 2.4.99.8
   CMP-N-acetylneuraminate + GM1 <-> CMP + H+ + GD1b  (cytosol)
   Genes: 1590_._332_._peg_._153

261. CDP-diacylglycerol synthetase (n-C14:0), EC 2.7.7.41
   CTP + 1,2-ditetradecanoyl-sn-glycerol 3-phosphate <-> PPi + H+ + CDP-1,2-ditetradecanoylglycerol  (cytosol)
   Genes: 1590_._332_._peg_._1070

262. 2-dehydropantoate formaldehyde-lyase (3-methyl-2-oxobutanoate-forming), EC 2.1.2.11, 4.1.2.12
   2-Dehydropantoate <-> Formaldehyde + 3-Methyl-2-oxobutanoate  (cytosol)
   Genes: 1590_._332_._peg_._1824

263. formaldehyde:NAD+ oxidoreductase (mycothiol-formylating), EC 1.2.1.-, 1.2.1.66
   NAD + Formaldehyde + Mycothiol <-> NADH + H+ + S-Formylmycothiol  (cytosol)
   Genes: 1590_._332_._peg_._2065

264. rxn11584, EC 3.1.8.1
   H2O + Aryl dialkyl phosphate <-> H+ + Phenol + Dialkyl phosphate  (cytosol)
   Genes: 1590_._332_._peg_._955

265. 2-octaprenylphenol hydroxylase
   O2 + 2 2-Octaprenylphenol -> 2 2-Octaprenyl-6-hydroxyphenol  (cytosol)

266. TECA4S
   H2O + 30 UDP-glucose + 30 UDP-N-acetyl-D-galactosamine -> 30 UDP + 30 H+ + 30 UMP + tcam  (cytosol)

267. 2-octaprenyl-6-methoxyphenol hydroxylase
   O2 + 2-Octaprenyl-6-methoxyphenol -> H2O + 2-Octaprenyl-6-methoxy-1,4-benzoquinone  (cytosol)

268. Adenosine 3',5'-bisphosphate 3'-phosphohydrolase, EC 3.1.3.7
   H2O + Adenosine 3-5-bisphosphate -> Phosphate + AMP  (cytosol)

269. Lysophospholipase L2 (2-acylglycerophosphoglycerol, n-C18:0), EC 3.1.1.5
   H+ + ocdca + Glycerophosphoglycerol -> H2O + 2-Acyl-sn-glycero-3-phosphoglycerol octadecanoyl  (cytosol)

270. Phospholipase A1 (phosphatidylglycerol, n-C18:0) (periplasm), EC 3.1.1.32
   H+ + ocdca + 2-Acyl-sn-glycero-3-phosphoglycerol octadecanoyl -> H2O + Phosphatidylglycerol dioctadecanoyl  (cytosol)

271. stearoyl-cardiolipin synthase
   2 Phosphatidylglycerol dioctadecanoyl -> Glycerol + Stearoylcardiolipin (B. subtilis)  (cytosol)

272. Lysophospholipase L2 (2-acylglycerophosphoethanolamine, n-C18:0), EC 3.1.1.5
   H+ + Glycerophosphoethanolamine + ocdca -> H2O + 2-Acyl-sn-glycero-3-phosphoethanolamine (n-C18:0)  (cytosol)

273. Phospholipase A1 (phosphatidylethanolamine, n-C18:0) (periplasm), EC 3.1.1.32
   H+ + ocdca + 2-Acyl-sn-glycero-3-phosphoethanolamine (n-C18:0) -> H2O + phosphatidylethanolamine dioctadecanoyl  (cytosol)

274. Methyltransferase, EC 2.1.1.-
   S-Adenosyl-L-methionine + Tetrahydropteroyltri-L-glutamate -> S-Adenosyl-homocysteine + H+ + 5-Methyltetrahydropteroyltri-L-glutamate  (cytosol)
   Genes: 1590_._332_._peg_._2504 or 1590_._332_._peg_._374

275. S-Adenosyl-L-methionine:unsaturated-phospholipid methyltransferase (methenylating), EC 2.1.1.16
   S-Adenosyl-L-methionine + Phospholipid olefinic fatty acid <-> S-Adenosyl-homocysteine + H+ + Phospholipid methylene fatty acid  (cytosol)
   Genes: 1590_._332_._peg_._777

276. S-adenosylmethione:2-demthylmenaquinone methyltransferase (menaquinone 7)
   S-Adenosyl-homocysteine + H+ + Menaquinone 7 -> S-Adenosyl-L-methionine + 2dmmq7  (cytosol)

277. 1,4-dihydroxy-2-naphthoate octaprenyltransferase
   NADH + CO2 + PPi + H+ + 2dmmq7 -> NAD + 1-4-Dihydroxy-2-naphthoate + all-trans-Heptaprenyl diphosphate  (cytosol)

278. ADP:alpha-D-aldose-1-phosphate adenylyltransferase, EC 2.7.7.36
   ADP + Glucose-1-phosphate <-> Phosphate + ADPglucose  (cytosol)
   Genes: 1590_._332_._peg_._2502

279. glycogen synthase (ADPGlc), EC 2.4.1.21
   ADPglucose + glycogen(n-1) <-> ADP + Glycogen  (cytosol)
   Genes: 1590_._332_._peg_._447

280. 1,4-alpha-glucan-branching enzyme
   Phosphate + Glycogen <-> Glucose-1-phosphate + glycogen(n-1)  (cytosol)
   Genes: 1590_._332_._peg_._448

281. biotin-carboxyl-carrier-protein:carbon-dioxide ligase (ADP-forming), EC 6.3.4.14
   ATP + H2CO3 + Holo-[carboxylase] <-> ADP + Phosphate + H+ + Carboxybiotin-carboxyl-carrier protein  (cytosol)
   Genes: (1590_._332_._peg_._1389 or 1590_._332_._peg_._1715) and (1590_._332_._peg_._219 or 1590_._332_._peg_._904)

282. Acetyl-CoA:carbon-dioxide ligase (ADP-forming), EC 6.4.1.2
   Acetyl-CoA + Carboxybiotin-carboxyl-carrier protein -> Malonyl-CoA + Holo-[carboxylase]  (cytosol)
   Genes: (1590_._332_._peg_._220 or 1590_._332_._peg_._905) and (1590_._332_._peg_._221 or 1590_._332_._peg_._906)